Pathway: Nitrogen cycle - Morococcus cerebrosus
KEGG pathway mcer01310
Organism: Morococcus cerebrosus (Prokaryotes > Bacteria > Betaproteobacteria > Morococcus)
Projected from a reference pathway through KEGG orthologs, so not all of it need apply to this organism.
Class: Pathway map

## Denitrification, nitrate => nitrogen (module M00529, partly present)
Step 1: Nitrate => Nitrite. Nitrite + Acceptor + H2O <=> Nitrate + Reduced acceptor (R00798, EC 1.7.99.-). Catalysed by nitrate reductase / nitrite oxidoreductase, alpha subunit: MON37_01710; nitrate reductase / nitrite oxidoreductase, beta subunit: narH (MON37_01790); nitrate reductase gamma subunit: narI (MON37_01780).
Step 2: Nitrite => Nitric oxide. Nitric oxide + H2O + Ferricytochrome c <=> Nitrite + Ferrocytochrome c + H+ (R00783, EC 1.7.2.1). Catalysed by nitrite reductase (NO-forming): nirK (MON37_03615). Alternatively: Nitric oxide + H2O + Oxidized azurin <=> Nitrite + Reduced azurin + H+ (R00785, EC 1.7.2.1). Catalysed by nitrite reductase (NO-forming): nirK.
Step 3: Nitric oxide => Nitrous oxide. 2 Nitric oxide + 2 Ferrocytochrome c + 2 H+ <=> Nitrous oxide + 2 Ferricytochrome c + H2O (R00294, EC 1.7.2.5). Catalysed by nitric oxide reductase subunit B: MON37_03620.
Step 4: Nitrous oxide => Nitrogen. Nitrogen + 2 Ferricytochrome c + H2O <=> Nitrous oxide + 2 Ferrocytochrome c + 2 H+ (R02804, EC 1.7.2.4). Catalysed by nitrous-oxide reductase: nosZ (MON37_03025).

## Further reactions
- Nitrate => Nitrite. Nitrate + Hydroquinone <=> Nitrite + Quinone + H2O (R09497, EC 1.7.5.1). Catalysed by nitrate reductase / nitrite oxidoreductase, alpha subunit: MON37_01710; nitrate reductase / nitrite oxidoreductase, beta subunit: narH; nitrate reductase gamma subunit: narI.
